dTDP-alpha-D-mycaminose biosynthesis in an organism or community that the file does not name
Subsystem of Leptolyngbya_sp.O-77 (paromita98/RECONSTRUCTION-OF-GENOME-SCALE-METABOLIC-MODEL), a genome-scale metabolic model of an organism or community that the file does not name. It holds 3 reactions and 6 genes.

reaction | equation | compartment | EC | gene rule | PMID
dTTP:alpha-D-glucose-1-phosphate thymidylyltransferase | Glucose-1-phosphate + TTP <-> PPi + dTDPglucose | cytosol | 2.7.7.24 | NZ_AP017367_1_1483647_1484717 or NZ_AP017367_1_4778615_4779688 | -
dTDPglucose 4,6-hydro-lyase | dTDPglucose -> H2O + dTDP-4-oxo-6-deoxy-D-glucose | cytosol | 4.2.1.46 | NZ_AP017367_1_1484869_1485894 or NZ_AP017367_1_4779820_4780836 | -
dTDP-3-amino-3,6-dideoxy-alpha-D-glucopyranose:2-oxoglutarate aminotransferase | L-Glutamate + dTDP-3-oxo-6-deoxy-D-glucose <-> 2-Oxoglutarate + dTDP-3-amino-3,6-dideoxy-D-glucose | cytosol | 2.6.1.89 | NZ_AP017367_1_1001825_1002838 or NZ_AP017367_1_1763107_1764126 | -